A KEGG organism pathway
Organism: Thermococcus sp. AM4 (Prokaryotes > Archaea > Methanobacteriota > Thermococcus)
Derived from the reference map by orthology, which does not show that the pathway is active here.

Reactions:
- Glycerol => sn-Glycerol 3-phosphate. ATP + Glycerol <=> ADP + sn-Glycerol 3-phosphate (R00847, EC 2.7.1.30). Catalysed by glycerol kinase: TAM4_90.
- D-Glycerate => 2-Phospho-D-glycerate. D-Glycerate + ATP <=> 2-Phospho-D-glycerate + ADP (R08572, EC 2.7.1.165). Catalysed by glycerate 2-kinase: TAM4_501.

This pathway is Glycerolipid metabolism - Thermococcus sp. AM4.
KEGG pathway tha00561
Class: Metabolism > Lipid metabolism
